One subsystem of Prevotella_9 (cgj-tang/MAMBO_MCMC_run), a genome-scale metabolic model of an organism or community that the file does not name: 12 reactions and 12 genes.
The model file names no subsystems; reactions are grouped by the subsystem or pathway that their identifiers have in BiGG, VMH, KEGG or MetaCyc, so a group may be only a fragment of its pathway.

- 2-Phospho-D-glycerate <=> H2O + Phosphoenolpyruvate in the cytosol_0. 2-Phospho-D-glycerate hydro-lyase (EC 4.2.1.11), encoded by kb|g.2934.peg.2002.
- ATP + Pyruvate <=> ADP + Phosphoenolpyruvate in the cytosol_0. ATP:pyruvate O2-phosphotransferase (EC 2.7.1.40), encoded by kb|g.2934.peg.1677.
- ATP + Oxaloacetate + H+ <=> ADP + CO2 + Phosphoenolpyruvate in the cytosol_0. ATP:oxaloacetate carboxy-lyase (transphosphorylating) (EC 4.1.1.49), encoded by kb|g.2934.peg.1746.
- Glucose-1-phosphate <=> D-glucose-6-phosphate in the cytosol_0. alpha-D-Glucose 1-phosphate 1,6-phosphomutase (EC 5.4.2.2, 5.4.2.5), encoded by kb|g.2934.peg.1617.
- D-glucose-6-phosphate <=> beta-D-Glucose 6-phosphate in the cytosol_0. alpha-D-Glucose 6-phosphate ketol-isomerase (EC 5.1.3.15, 5.3.1.9), encoded by kb|g.2934.peg.242.
- beta-D-Glucose 6-phosphate <=> D-fructose-6-phosphate in the cytosol_0. beta-D-Glucose 6-phosphate ketol-isomerase (EC 5.3.1.9), encoded by kb|g.2934.peg.242.
- ATP + beta-D-Glucose <=> ADP + beta-D-Glucose 6-phosphate in the cytosol_0. ATP:D-glucose 6-phosphotransferase (EC 2.7.1.1, 2.7.1.2), encoded by kb|g.2934.peg.2346.
- D-Glucose <=> beta-D-Glucose in the cytosol_0. alpha-D-Glucose 1-epimerase (EC 5.1.3.3), encoded by (kb|g.2934.peg.287) or (kb|g.2934.peg.569).
- NAD + Phosphate + Glyceraldehyde3-phosphate <=> NADH + 1,3-Bisphospho-D-glycerate in the cytosol_0. D-Glyceraldehyde-3-phosphate:NAD+ oxidoreductase(phosphorylating) (EC 1.2.1.12, 1.2.1.59), encoded by kb|g.2934.peg.2320.
- ATP + H+ + 3-Phosphoglycerate <=> ADP + 1,3-Bisphospho-D-glycerate in the cytosol_0. ATP:3-phospho-D-glycerate 1-phosphotransferase (EC 2.7.2.3), encoded by kb|g.2934.peg.1794.
- 2-Phospho-D-glycerate <=> 3-Phosphoglycerate in the cytosol_0. 2-Phospho-D-glycerate 2,3-phosphomutase (EC 5.4.2.1, 5.4.2.11, 5.4.2.12), encoded by kb|g.2934.peg.431.
- Glyceraldehyde3-phosphate <=> Glycerone-phosphate in the cytosol_0. D-Glyceraldehyde-3-phosphate ketol-isomerase (EC 5.3.1.1), encoded by kb|g.2934.peg.2042.

Genes: kb|g.2934.peg.2002, kb|g.2934.peg.1617, kb|g.2934.peg.287, kb|g.2934.peg.569, kb|g.2934.peg.242, kb|g.2934.peg.2320, kb|g.2934.peg.2346, kb|g.2934.peg.431, kb|g.2934.peg.1677, kb|g.2934.peg.1746, kb|g.2934.peg.1794, kb|g.2934.peg.2042

Subsystem: Glycolysis / Gluconeogenesis